# Biosynthesis of amino acids - Francisella hispaniensis FSC454
KEGG pathway fhi01230
Organism: Francisella hispaniensis FSC454 (Prokaryotes > Bacteria > other Gammaproteobacteria > Francisella)
Derived from the reference map by orthology, which does not show that the pathway is active here.
Class: Pathway map

[Valine/isoleucine biosynthesis, pyruvate => valine / 2-oxobutanoate => isoleucine (module M00019, complete in this genome)]
1) Pyruvate => (S)-2-Acetolactate. (S)-2-Acetolactate + CO2 <=> 2 Pyruvate (R00226, EC 2.2.1.6). Catalysed by acetolactate synthase I/II/III large subunit: FSC454_05950; acetolactate synthase I/III small subunit: FSC454_05945.
2) (S)-2-Acetolactate <=> 3-Hydroxy-3-methyl-2-oxobutanoic acid (R05071, EC 1.1.1.86). Catalysed by ketol-acid reductoisomerase: FSC454_05940.
3) 3-Hydroxy-3-methyl-2-oxobutanoic acid => (R)-2,3-Dihydroxy-3-methylbutanoate. (R)-2,3-Dihydroxy-3-methylbutanoate + NADP+ <=> 3-Hydroxy-3-methyl-2-oxobutanoic acid + NADPH + H+ (R04440, EC 1.1.1.86). Catalysed by ketol-acid reductoisomerase: FSC454_05940.
  Alternative to steps 2-3: (S)-2-Acetolactate => (R)-2,3-Dihydroxy-3-methylbutanoate. (R)-2,3-Dihydroxy-3-methylbutanoate + NADP+ <=> (S)-2-Acetolactate + NADPH + H+ (R04439, EC 1.1.1.86). Catalysed by ketol-acid reductoisomerase: FSC454_05940.
4) (R)-2,3-Dihydroxy-3-methylbutanoate => 3-Methyl-2-oxobutanoic acid. (R)-2,3-Dihydroxy-3-methylbutanoate <=> 3-Methyl-2-oxobutanoic acid + H2O (R04441, EC 4.2.1.9). Catalysed by dihydroxy-acid dehydratase: FSC454_05955.
5) 3-Methyl-2-oxobutanoic acid <=> L-Valine. L-Valine + 2-Oxoglutarate <=> 3-Methyl-2-oxobutanoic acid + L-Glutamate (R01214, EC 2.6.1.42). Catalysed by branched-chain amino acid aminotransferase: FSC454_00195.
6) New starting compound: 2-Oxobutanoate => (S)-2-Aceto-2-hydroxybutanoate. Pyruvate + 2-Oxobutanoate <=> (S)-2-Aceto-2-hydroxybutanoate + CO2 (R08648, EC 2.2.1.6). Catalysed by acetolactate synthase I/II/III large subunit: FSC454_05950; acetolactate synthase I/III small subunit: FSC454_05945.
7) (S)-2-Aceto-2-hydroxybutanoate <=> (R)-3-Hydroxy-3-methyl-2-oxopentanoate (R05069, EC 1.1.1.86). Catalysed by ketol-acid reductoisomerase: FSC454_05940.
8) (R)-3-Hydroxy-3-methyl-2-oxopentanoate => (R)-2,3-Dihydroxy-3-methylpentanoate. (R)-2,3-Dihydroxy-3-methylpentanoate + NADP+ <=> (R)-3-Hydroxy-3-methyl-2-oxopentanoate + NADPH + H+ (R05068, EC 1.1.1.86). Catalysed by ketol-acid reductoisomerase: FSC454_05940.
9) (R)-2,3-Dihydroxy-3-methylpentanoate => (S)-3-Methyl-2-oxopentanoic acid. (R)-2,3-Dihydroxy-3-methylpentanoate <=> (S)-3-Methyl-2-oxopentanoic acid + H2O (R05070, EC 4.2.1.9). Catalysed by dihydroxy-acid dehydratase: FSC454_05955.
10) (S)-3-Methyl-2-oxopentanoic acid <=> L-Isoleucine. L-Isoleucine + 2-Oxoglutarate <=> (S)-3-Methyl-2-oxopentanoic acid + L-Glutamate (R02199, EC 2.6.1.42). Catalysed by branched-chain amino acid aminotransferase: FSC454_00195.

[Shikimate pathway, phosphoenolpyruvate + erythrose-4P => chorismate (module M00022, complete in this genome)]
1) Phosphoenolpyruvate + D-Erythrose 4-phosphate => 2-Dehydro-3-deoxy-D-arabino-heptonate 7-phosphate. Phosphoenolpyruvate + D-Erythrose 4-phosphate + H2O <=> 2-Dehydro-3-deoxy-D-arabino-heptonate 7-phosphate + Orthophosphate (R01826, EC 2.5.1.54). Catalysed by 3-deoxy-7-phosphoheptulonate synthase: FSC454_05345.
2) 2-Dehydro-3-deoxy-D-arabino-heptonate 7-phosphate => 3-Dehydroquinate. 2-Dehydro-3-deoxy-D-arabino-heptonate 7-phosphate <=> 3-Dehydroquinate + Orthophosphate (R03083, EC 4.2.3.4). Catalysed by 3-dehydroquinate synthase: FSC454_04500.
3) 3-Dehydroquinate => 3-Dehydroshikimate. 3-Dehydroquinate <=> 3-Dehydroshikimate + H2O (R03084, EC 4.2.1.10). Catalysed by 3-dehydroquinate dehydratase II: FSC454_02500.
4) 3-Dehydroshikimate => Shikimate. Shikimate + NADP+ <=> 3-Dehydroshikimate + NADPH + H+ (R02413, EC 1.1.1.25). Catalysed by shikimate dehydrogenase: FSC454_00265.
5) Shikimate => Shikimate 3-phosphate. ATP + Shikimate <=> ADP + Shikimate 3-phosphate (R02412, EC 2.7.1.71). Catalysed by shikimate kinase: FSC454_04495.
6) Shikimate 3-phosphate => 5-O-(1-Carboxyvinyl)-3-phosphoshikimate. Phosphoenolpyruvate + Shikimate 3-phosphate <=> Orthophosphate + 5-O-(1-Carboxyvinyl)-3-phosphoshikimate (R03460, EC 2.5.1.19). Catalysed by 3-phosphoshikimate 1-carboxyvinyltransferase: FSC454_06210.
7) 5-O-(1-Carboxyvinyl)-3-phosphoshikimate => Chorismate. 5-O-(1-Carboxyvinyl)-3-phosphoshikimate <=> Chorismate + Orthophosphate (R01714, EC 4.2.3.5). Catalysed by chorismate synthase: FSC454_01855.

[Glycolysis, core module involving three-carbon compounds (module M00002, complete in this genome)]
1) Glycerone phosphate <=> D-Glyceraldehyde 3-phosphate. D-Glyceraldehyde 3-phosphate <=> Glycerone phosphate (R01015, EC 5.3.1.1). Catalysed by triosephosphate isomerase (TIM): FSC454_08410.
2) D-Glyceraldehyde 3-phosphate <=> 3-Phospho-D-glyceroyl phosphate. D-Glyceraldehyde 3-phosphate + Orthophosphate + NAD+ <=> 3-Phospho-D-glyceroyl phosphate + NADH + H+ (R01061, EC 1.2.1.12). Catalysed by glyceraldehyde 3-phosphate dehydrogenase (phosphorylating): FSC454_03240.
3) 3-Phospho-D-glyceroyl phosphate <=> 3-Phospho-D-glycerate. ATP + 3-Phospho-D-glycerate <=> ADP + 3-Phospho-D-glyceroyl phosphate (R01512, EC 2.7.2.3). Catalysed by phosphoglycerate kinase: FSC454_03245.
4) 3-Phospho-D-glycerate <=> 2-Phospho-D-glycerate. 2-Phospho-D-glycerate <=> 3-Phospho-D-glycerate (R01518, EC 5.4.2.12). Catalysed by 2,3-bisphosphoglycerate-independent phosphoglycerate mutase: FSC454_02985.
5) 2-Phospho-D-glycerate <=> Phosphoenolpyruvate. 2-Phospho-D-glycerate <=> Phosphoenolpyruvate + H2O (R00658, EC 4.2.1.11). Catalysed by enolase 1/2/3: FSC454_02780.
6) Phosphoenolpyruvate => Pyruvate. ATP + Pyruvate <=> ADP + Phosphoenolpyruvate (R00200, EC 2.7.1.40). Catalysed by pyruvate kinase: FSC454_03250.

[Pentose phosphate pathway, non-oxidative phase, fructose-6P => ribose-5P (module M00007, complete in this genome)]
1) D-Fructose 6-phosphate + D-Glyceraldehyde 3-phosphate <=> D-Erythrose 4-phosphate + D-Xylulose 5-phosphate (R01067, EC 2.2.1.1). Catalysed by transketolase: FSC454_03235.
2) D-Erythrose 4-phosphate + D-Fructose 6-phosphate <=> Sedoheptulose 7-phosphate + D-Glyceraldehyde 3-phosphate. Sedoheptulose 7-phosphate + D-Glyceraldehyde 3-phosphate <=> D-Erythrose 4-phosphate + D-Fructose 6-phosphate (R08575, EC 2.2.1.2). Catalysed by transaldolase: FSC454_04845.
3) Sedoheptulose 7-phosphate + D-Glyceraldehyde 3-phosphate <=> D-Ribose 5-phosphate + D-Xylulose 5-phosphate (R01641, EC 2.2.1.1). Catalysed by transketolase: FSC454_03235.
4) D-Xylulose 5-phosphate <=> D-Ribulose 5-phosphate. D-Ribulose 5-phosphate <=> D-Xylulose 5-phosphate (R01529, EC 5.1.3.1). Catalysed by ribulose-phosphate 3-epimerase: FSC454_03815.
5) D-Ribulose 5-phosphate <=> D-Ribose 5-phosphate. D-Ribose 5-phosphate <=> D-Ribulose 5-phosphate (R01056, EC 5.3.1.6). Catalysed by ribose 5-phosphate isomerase A: FSC454_04150.

[Citrate cycle, first carbon oxidation, oxaloacetate => 2-oxoglutarate (module M00010, complete in this genome)]
1) Oxaloacetate + Acetyl-CoA => Citrate. Citrate + CoA <=> Acetyl-CoA + H2O + Oxaloacetate (R00351, EC 2.3.3.1). Catalysed by citrate synthase: FSC454_08455.
2) Citrate => Isocitrate. Citrate <=> cis-Aconitate + H2O (R01325, EC 4.2.1.3). Catalysed by aconitate hydratase: FSC454_08370. Then: Isocitrate <=> cis-Aconitate + H2O (R01900, EC 4.2.1.3). Catalysed by aconitate hydratase: FSC454_08370. Alternatively: Citrate <=> Isocitrate (R01324, EC 4.2.1.3). Catalysed by aconitate hydratase: FSC454_08370.
3) Isocitrate => 2-Oxoglutarate. Isocitrate + NADP+ <=> Oxalosuccinate + NADPH + H+ (R01899, EC 1.1.1.42). Catalysed by isocitrate dehydrogenase: FSC454_07400. Then: Oxalosuccinate <=> 2-Oxoglutarate + CO2 (R00268, EC 1.1.1.42). Catalysed by isocitrate dehydrogenase: FSC454_07400. Alternatively: Isocitrate + NADP+ <=> 2-Oxoglutarate + CO2 + NADPH + H+ (R00267, EC 1.1.1.42). Catalysed by isocitrate dehydrogenase: FSC454_07400.

[Lysine biosynthesis, succinyl-DAP pathway, aspartate => lysine (module M00016, partly present)]
1) L-Aspartate => 4-Phospho-L-aspartate. ATP + L-Aspartate <=> ADP + 4-Phospho-L-aspartate (R00480, EC 2.7.2.4). Catalysed by aspartate kinase: FSC454_08980.
2) 4-Phospho-L-aspartate => L-Aspartate 4-semialdehyde. L-Aspartate 4-semialdehyde + Orthophosphate + NADP+ <=> 4-Phospho-L-aspartate + NADPH + H+ (R02291, EC 1.2.1.11). Catalysed by aspartate-semialdehyde dehydrogenase: FSC454_02425.
3) L-Aspartate 4-semialdehyde => (2S,4S)-4-Hydroxy-2,3,4,5-tetrahydrodipicolinate. L-Aspartate 4-semialdehyde + Pyruvate <=> (2S,4S)-4-Hydroxy-2,3,4,5-tetrahydrodipicolinate + H2O (R10147, EC 4.3.3.7). Catalysed by 4-hydroxy-tetrahydrodipicolinate synthase: FSC454_08970.
4) (2S,4S)-4-Hydroxy-2,3,4,5-tetrahydrodipicolinate => 2,3,4,5-Tetrahydrodipicolinate. 2,3,4,5-Tetrahydrodipicolinate + NAD+ + H2O <=> (2S,4S)-4-Hydroxy-2,3,4,5-tetrahydrodipicolinate + NADH + H+ (R04198, EC 1.17.1.8). Catalysed by 4-hydroxy-tetrahydrodipicolinate reductase: FSC454_08975. Alternatively: 2,3,4,5-Tetrahydrodipicolinate + NADP+ + H2O <=> (2S,4S)-4-Hydroxy-2,3,4,5-tetrahydrodipicolinate + NADPH + H+ (R04199, EC 1.17.1.8). Catalysed by 4-hydroxy-tetrahydrodipicolinate reductase: FSC454_08975.
5) 2,3,4,5-Tetrahydrodipicolinate => N-Succinyl-2-L-amino-6-oxoheptanedioate. Succinyl-CoA + 2,3,4,5-Tetrahydrodipicolinate + H2O <=> CoA + N-Succinyl-2-L-amino-6-oxoheptanedioate (R04365, EC 2.3.1.117). Catalysed by 2,3,4,5-tetrahydropyridine-2,6-dicarboxylate N-succinyltransferase: FSC454_08965.
6) N-Succinyl-2-L-amino-6-oxoheptanedioate => N-Succinyl-LL-2,6-diaminoheptanedioate. Reaction R04475. No gene is listed for this step.
7) N-Succinyl-LL-2,6-diaminoheptanedioate => LL-2,6-Diaminoheptanedioate. Reaction R02734. No gene is listed for this step.
8) LL-2,6-Diaminoheptanedioate => meso-2,6-Diaminoheptanedioate. Reaction R02735. No gene is listed for this step.
9) meso-2,6-Diaminoheptanedioate => L-Lysine. meso-2,6-Diaminoheptanedioate <=> L-Lysine + CO2 (R00451, EC 4.1.1.20). Catalysed by diaminopimelate decarboxylase: FSC454_07885, FSC454_08735, FSC454_08960.

[Threonine biosynthesis, aspartate => homoserine => threonine (module M00018, partly present)]
1) L-Aspartate => 4-Phospho-L-aspartate. Reaction R00480 (FSC454_08980), as in step 1 of module M00016.
2) 4-Phospho-L-aspartate => L-Aspartate 4-semialdehyde. Reaction R02291 (FSC454_02425), as in step 2 of module M00016.
3) L-Aspartate 4-semialdehyde => L-Homoserine. Reaction R01773 or R01775. No gene is listed for this step.
4) L-Homoserine => O-Phospho-L-homoserine. ATP + L-Homoserine <=> ADP + O-Phospho-L-homoserine (R01771, EC 2.7.1.39). Catalysed by homoserine kinase: FSC454_02435.
5) O-Phospho-L-homoserine => L-Threonine. O-Phospho-L-homoserine + H2O <=> L-Threonine + Orthophosphate (R01466, EC 4.2.3.1). Catalysed by threonine synthase: FSC454_02440.

[Phenylalanine biosynthesis, chorismate => phenylpyruvate => phenylalanine (module M00024, partly present)]
1) Chorismate <=> Prephenate (R01715, EC 5.4.99.5). Catalysed by chorismate mutase: FSC454_00135; chorismate mutase: FSC454_01620.
2) Prephenate => Phenylpyruvate. Prephenate <=> Phenylpyruvate + H2O + CO2 (R01373, EC 4.2.1.51, 4.2.1.91). Catalysed by cyclohexadienyl dehydratase: FSC454_00870.
3) Phenylpyruvate => L-Phenylalanine. L-Phenylalanine + 2-Oxoglutarate <=> Phenylpyruvate + L-Glutamate (R00694, EC 2.6.1.1). Catalysed by aspartate aminotransferase: FSC454_04445, FSC454_08955.

[Tyrosine biosynthesis, chorismate => HPP => tyrosine (module M00025, partly present)]
1) Chorismate => Prephenate. Reaction R01715 (FSC454_00135, FSC454_01620), as in step 1 of module M00024.
2) Prephenate => 3-(4-Hydroxyphenyl)pyruvate. Prephenate + NAD+ <=> 3-(4-Hydroxyphenyl)pyruvate + CO2 + NADH + H+ (R01728, EC 1.3.1.12). Catalysed by prephenate dehydrogenase: FSC454_00155.
3) 3-(4-Hydroxyphenyl)pyruvate => L-Tyrosine. L-Tyrosine + 2-Oxoglutarate <=> 3-(4-Hydroxyphenyl)pyruvate + L-Glutamate (R00734, EC 2.6.1.1). Catalysed by aspartate aminotransferase: FSC454_04445, FSC454_08955.

[Isoleucine biosynthesis, pyruvate => 2-oxobutanoate (module M00535, partly present)]
1) Pyruvate => (R)-2-Methylmalate. Reaction R07399. No gene is listed for this step.
2) (R)-2-Methylmalate => 2-Methylmaleate. (R)-2-Methylmalate <=> 2-Methylmaleate + H2O (R03896, EC 4.2.1.35). Catalysed by 3-isopropylmalate/(R)-2-methylmalate dehydratase large subunit: FSC454_00185; 3-isopropylmalate/(R)-2-methylmalate dehydratase small subunit: FSC454_00180.
3) 2-Methylmaleate => D-erythro-3-Methylmalate. 2-Methylmaleate + H2O <=> D-erythro-3-Methylmalate (R03898, EC 4.2.1.35). Catalysed by 3-isopropylmalate/(R)-2-methylmalate dehydratase large subunit: FSC454_00185; 3-isopropylmalate/(R)-2-methylmalate dehydratase small subunit: FSC454_00180.
4) D-erythro-3-Methylmalate => 2-Oxobutanoate. 2-Oxobutanoate + CO2 + NADH + H+ <=> D-erythro-3-Methylmalate + NAD+ (R00994, EC 1.1.1.85). Catalysed by 3-isopropylmalate dehydrogenase: FSC454_00175.

[Serine biosynthesis, glycerate-3P => serine (module M00020, partly present)]
1) 3-Phospho-D-glycerate <=> 3-Phosphonooxypyruvate. Reaction R01513. No gene is listed for this step.
2) 3-Phosphonooxypyruvate <=> O-Phospho-L-serine. O-Phospho-L-serine + 2-Oxoglutarate <=> 3-Phosphonooxypyruvate + L-Glutamate (R04173, EC 2.6.1.52). Catalysed by phosphoserine aminotransferase: FSC454_05010.
3) O-Phospho-L-serine => L-Serine. O-Phospho-L-serine + H2O <=> L-Serine + Orthophosphate (R00582, EC 3.1.3.3). Catalysed by phosphoserine phosphatase: FSC454_04650.

[Further reactions]
  L-Methionine => S-Adenosyl-L-methionine. Orthophosphate + Diphosphate + S-Adenosyl-L-methionine <=> ATP + L-Methionine + H2O (R00177, EC 2.5.1.6). Catalysed by S-adenosylmethionine synthetase: FSC454_08065.
  Chorismate => Anthranilate. Chorismate + Ammonia <=> Anthranilate + Pyruvate + H2O (R00985, EC 4.1.3.27). Catalysed by anthranilate synthase component I: FSC454_09290; anthranilate synthase component II: FSC454_05250, FSC454_09285.
  Chorismate => Anthranilate. Chorismate + L-Glutamine <=> Anthranilate + Pyruvate + L-Glutamate (R00986, EC 4.1.3.27). Catalysed by anthranilate synthase component I: FSC454_09290; anthranilate synthase component II: FSC454_05250, FSC454_09285.
  Indoleglycerol phosphate => L-Tryptophan. L-Serine + Indoleglycerol phosphate <=> L-Tryptophan + D-Glyceraldehyde 3-phosphate + H2O (R02722, EC 4.2.1.20). Catalysed by tryptophan synthase alpha chain: FSC454_09035; tryptophan synthase beta chain: FSC454_09030.
  D-Fructose 1,6-bisphosphate <=> D-Glyceraldehyde 3-phosphate. D-Fructose 1,6-bisphosphate <=> Glycerone phosphate + D-Glyceraldehyde 3-phosphate (R01068, EC 4.1.2.13). Catalysed by fructose-bisphosphate aldolase, class II: FSC454_03255.
  (S)-1-Pyrroline-5-carboxylate => L-Proline. L-Proline + NADP+ <=> (S)-1-Pyrroline-5-carboxylate + NADPH + H+ (R01251, EC 1.5.1.2). Catalysed by pyrroline-5-carboxylate reductase: FSC454_07575.
  L-Arogenate => L-Phenylalanine. L-Arogenate <=> L-Phenylalanine + H2O + CO2 (R00691, EC 4.2.1.51, 4.2.1.91). Catalysed by cyclohexadienyl dehydratase: FSC454_00870.
  D-Ribose 5-phosphate => 5-Phospho-alpha-D-ribose 1-diphosphate. ATP + D-Ribose 5-phosphate <=> AMP + 5-Phospho-alpha-D-ribose 1-diphosphate (R01049, EC 2.7.6.1). Catalysed by ribose-phosphate pyrophosphokinase: FSC454_06660.
  3-Methyl-2-oxobutanoic acid => alpha-Isopropylmalate. alpha-Isopropylmalate + CoA <=> Acetyl-CoA + 3-Methyl-2-oxobutanoic acid + H2O (R01213, EC 2.3.3.13). Catalysed by 2-isopropylmalate synthase: FSC454_00190.
  alpha-Isopropylmalate => (2R,3S)-3-Isopropylmalate. (2R,3S)-3-Isopropylmalate <=> alpha-Isopropylmalate (R10170, EC 4.2.1.33). Catalysed by 3-isopropylmalate/(R)-2-methylmalate dehydratase large subunit: FSC454_00185; 3-isopropylmalate/(R)-2-methylmalate dehydratase small subunit: FSC454_00180.
  (2R,3S)-3-Isopropylmalate => 4-Methyl-2-oxopentanoate. (2R,3S)-3-Isopropylmalate + NAD+ <=> 4-Methyl-2-oxopentanoate + CO2 + NADH + H+ (R10052, EC 1.1.1.85). Catalysed by 3-isopropylmalate dehydrogenase: FSC454_00175.
  L-Aspartate <=> Oxaloacetate. L-Aspartate + 2-Oxoglutarate <=> Oxaloacetate + L-Glutamate (R00355, EC 2.6.1.1). Catalysed by aspartate aminotransferase: FSC454_04445, FSC454_08955.
  L-Aspartate => L-Alanine. L-Aspartate <=> L-Alanine + CO2 (R00397, EC 4.1.1.12). Catalysed by aspartate 4-decarboxylase: FSC454_01590.
  L-Aspartate => L-Asparagine. ATP + L-Aspartate + L-Glutamine + H2O <=> AMP + Diphosphate + L-Asparagine + L-Glutamate (R00578, EC 6.3.5.4). Catalysed by asparagine synthase (glutamine-hydrolysing): FSC454_05915, FSC454_07340.
  L-Glutamate => L-Glutamine. ATP + L-Glutamate + Ammonia <=> ADP + Orthophosphate + L-Glutamine (R00253, EC 6.3.1.2). Catalysed by glutamine synthetase: FSC454_00780.
  Glycine <=> L-Serine. 5,10-Methylenetetrahydrofolate + Glycine + H2O <=> Tetrahydrofolate + L-Serine (R00945, EC 2.1.2.1). Catalysed by glycine hydroxymethyltransferase: glyA (FSC454_03615).
  L-Serine => Pyruvate. L-Serine <=> Pyruvate + Ammonia (R00220, EC 4.3.1.17). Catalysed by L-serine dehydratase: FSC454_04690.
  L-Ornithine => L-Proline. L-Ornithine <=> L-Proline + Ammonia (R00671, EC 4.3.1.12). Catalysed by ornithine cyclodeaminase: FSC454_07450.
  (S)-1-Pyrroline-5-carboxylate => L-Proline. L-Proline + NAD+ <=> (S)-1-Pyrroline-5-carboxylate + NADH + H+ (R01248, EC 1.5.1.2). Catalysed by pyrroline-5-carboxylate reductase: FSC454_07575.
  L-Leucine <=> 4-Methyl-2-oxopentanoate. L-Leucine + 2-Oxoglutarate <=> 4-Methyl-2-oxopentanoate + L-Glutamate (R01090, EC 2.6.1.42). Catalysed by branched-chain amino acid aminotransferase: FSC454_00195.

[Modules complete in this genome]
  Valine/isoleucine biosynthesis, pyruvate => valine / 2-oxobutanoate => isoleucine (M00019)
  Shikimate pathway, phosphoenolpyruvate + erythrose-4P => chorismate (M00022)
  Citrate cycle, first carbon oxidation, oxaloacetate => 2-oxoglutarate (M00010)
  Glycolysis, core module involving three-carbon compounds (M00002)
  PRPP biosynthesis, ribose-5P => PRPP (M00005)
  Pentose phosphate pathway, non-oxidative phase, fructose-6P => ribose-5P (M00007)
  Leucine biosynthesis, 2-oxoisovalerate => 2-oxoisocaproate (M00432)
